Transport, Outer Membrane in Escherichia coli str. K-12 substr. MG1655
Subsystem of iML976 (RamanLab/minRerouting), a genome-scale metabolic model of Escherichia coli str. K-12 substr. MG1655. It holds 31 reactions and 5 genes.
The model file names no subsystems; reactions are grouped by the subsystem or pathway that their identifiers have in BiGG, VMH, KEGG or MetaCyc, so a group may be only a fragment of its pathway.

1. 2-Deoxy-D-glucose transport via diffusion (extracellular) (2DGLCtex)
   2 Deoxy D glucose [extracellular space] ⇌ 2 Deoxy D glucose [periplasm]
   Genes: ompF

2. P-aminobenzoyl glutamate transport via diffusion (extracellular to periplasm) (4ABZGLUtex)
   4-aminobenzoyl-glutamate [extracellular space] ⇌ 4-aminobenzoyl-glutamate [periplasm]
   Genes: ompF

3. N-acetylneuraminate transport via diffusion (extracellular to periplasm) (ACNAMtex)
   N-Acetylneuraminate [extracellular space] ⇌ N-Acetylneuraminate [periplasm]
   Genes: ompF

4. Adenosine transport via diffusion (extracellular to periplasm) (ADNtex)
   Adenosine [extracellular space] ⇌ Adenosine [periplasm]
   Genes: tsx

5. Ai2 transport, outer membrane (AI2tex)
   (2R,4S)-2-methyl-2,3,3,4-tetrahydroxytetrahydrofuran [extracellular space] ⇌ (2R,4S)-2-methyl-2,3,3,4-tetrahydroxytetrahydrofuran [periplasm]
   Genes: ompF

6. Aerobactin secretion (to extracellular) (ARBTNtex)
   Aerobactin minus Fe3 [periplasm] + H+ [periplasm] → Aerobactin minus Fe3 [extracellular space] + H+ [cytosol]

7. Aerobactin transport via ton system (extracellular) (ARBTNtonex)
   Aerobactin [extracellular space] + H+ [periplasm] → Aerobactin [periplasm] + H+ [cytosol]

8. Methane Transport(extracellular via diffusion) (CH4tex)
   Methane [extracellular space] ⇌ Methane [periplasm]

9. Chloramphenicol transport via TolC system (CMtpp)
   Chloramphenicol [periplasm] + H+ [periplasm] → Chloramphenicol [extracellular space] + H+ [cytosol]
   Genes: acrA and tolC and acrB

10. Cesium transport via diffusion (CS1tex)
   Cesium ion [extracellular space] ⇌ Cesium ion [periplasm]
   Genes: ompF

11. Deoxyadenosine transport via diffusion (extracellular to periplasm) (DADNtex)
   Deoxyadenosine [extracellular space] ⇌ Deoxyadenosine [periplasm]
   Genes: tsx

12. Deoxycytidine transport via diffusion (extracellular to periplasm) (DCYTtex)
   Deoxycytidine [extracellular space] ⇌ Deoxycytidine [periplasm]
   Genes: tsx

13. Doxorubicin transport via TolC system (DOXRBCNtpp)
   Doxorubicin [periplasm] + H+ [periplasm] → Doxorubicin [extracellular space] + H+ [cytosol]
   Genes: acrA and tolC and acrB

14. Deoxyuridine transport via diffusion (extracellular to periplasm) (DURItex)
   Deoxyuridine [extracellular space] ⇌ Deoxyuridine [periplasm]
   Genes: tsx

15. FAD transport, outer membrane (FADtex)
   Flavin adenine dinucleotide oxidized [periplasm] ⇌ Flavin adenine dinucleotide oxidized [extracellular space]
   Genes: ompF

16. FMN transport, outer membrane (FMNtex)
   FMN [periplasm] ⇌ FMN [extracellular space]
   Genes: ompF

17. Fusidic acid transport via TolC system (FUSAtpp)
   Fusidic acid [periplasm] + H+ [periplasm] → Fusidic acid [extracellular space] + H+ [cytosol]
   Genes: acrA and tolC and acrB

18. Glucose transport via diffusion (extracellular to periplasm) (GLCtex_copy2)
   D-Glucose [extracellular space] ⇌ D-Glucose [periplasm]
   Genes: ompF

19. Guanine transport via diffusion (extracellular to periplasm) (GUAtex)
   Guanine [extracellular space] ⇌ Guanine [periplasm]
   Genes: tsx

20. Inosine transport via diffusion (extracellular to periplasm) (INStex)
   Inosine [extracellular space] ⇌ Inosine [periplasm]
   Genes: tsx

21. Methylphosphonic acid transport via diffusion (extracellular to periplasm) (MEPNtex)
   Methylphosphonic acid [extracellular space] ⇌ Methylphosphonic acid [periplasm]
   Genes: ompF

22. 1-O-methyl-Beta-D-glucuronate via diffusion (extracellular) (METGLCURtex)
   1-O-methyl-Beta-D-glucuronate [extracellular space] ⇌ 1-O-methyl-Beta-D-glucuronate [periplasm]
   Genes: ompF

23. Minocycline transport via TolC system (MINCYCtpp)
   H+ [periplasm] + Minocycline [periplasm] → H+ [cytosol] + Minocycline [extracellular space]
   Genes: acrA and tolC and acrB

24. Myo-inositol phosphate transport via diffusion (extracellular to periplasm) (MINOHPtexi)
   Myo-Inositol hexakisphosphate [extracellular space] → Myo-Inositol hexakisphosphate [periplasm]

25. Protoheme transport irreversible out via diffusion (periplasm to extracellular) (PHEMEtiex)
   Protoheme [periplasm] → Protoheme [extracellular space]

26. Tetracycline transport via TolC system (TTRCYCtpp)
   H+ [periplasm] + Tetracycline [periplasm] → H+ [cytosol] + Tetracycline [extracellular space]
   Genes: acrA and tolC and acrB

27. Uridine transport via diffusion (extracellular to periplasm) (URItex)
   Uridine [extracellular space] ⇌ Uridine [periplasm]
   Genes: tsx

28. Novobiocin transport via diffusion (extracellular to periplasm) (NOVBCNtex)
   Novobiocin [extracellular space] ⇌ Novobiocin [periplasm]
   Genes: none (spontaneous)

29. Novobiocin transport via TolC system (NOVBCNtpp)
   H+ [periplasm] + Novobiocin [periplasm] → H+ [cytosol] + Novobiocin [extracellular space]
   Genes: acrA and tolC and acrB

30. Rifampin transport via diffusion (extracellular to periplasm) (RFAMPtex)
   Rifampin [extracellular space] ⇌ Rifampin [periplasm]
   Genes: none (spontaneous)

31. Rifampin transport via TolC system (RFAMPtpp)
   H+ [periplasm] + Rifampin [periplasm] → H+ [cytosol] + Rifampin [extracellular space]
   Genes: acrA and tolC and acrB

Genes: ompF, tsx, acrA, tolC, acrB